NceranaePA08_1199 (maureencarey/paradigm): Valine, leucine and isoleucine degradation
Organism: an organism or community that the file does not name
5 reactions and 2 genes.
The model file names no subsystems; reactions are grouped by the subsystem or pathway that their identifiers have in BiGG, VMH, KEGG or MetaCyc, so a group may be only a fragment of its pathway.

reaction | equation | compartment | EC | gene rule | PMID
OIVD1r: 2-oxoisovalerate dehydrogenase (acylating; 4-methyl-2-oxopentaoate) | 4-Methyl-2-oxopentanoate + CoA + NAD+ -> CO2 + Isovaleryl-CoA + NADH | cytosol | 1.2.1.25 | AAJ76_730007221-t41_1-p1 | -
OIVD2: 2-oxoisovalerate dehydrogenase (acylating; 3-methyl-2-oxobutanoate) | 3-Methyl-2-oxobutanoate + CoA + NAD+ -> CO2 + Isobutyryl-CoA + NADH | cytosol | 1.2.1.25 | AAJ76_730007221-t41_1-p1 | -
OIVD3: 2-oxoisovalerate dehydrogenase (acylating; 3-methyl-2-oxopentanoate) | (S)-3-Methyl-2-oxopentanoate + CoA + NAD+ -> 2-Methylbutanoyl-CoA + CO2 + NADH | cytosol | 1.2.1.25 | AAJ76_730007221-t41_1-p1 | -
HACD9: 3 hydroxyacyl CoA dehydrogenase  2 Methylacetoacetyl CoA | (S)-3-Hydroxy-2-methylbutyryl-CoA + NAD+ -> 2-Methyl-3-acetoacetyl-CoA + H+ + NADH | cytosol | 1.1.1.178, 1.1.1.35 | - | -
MACCOAT: 2-Methylacetyl-CoA thiolase | 2-Methyl-3-acetoacetyl-CoA + CoA -> Acetyl-CoA + Propanoyl-CoA | cytosol | 2.3.1.16, 2.3.1.9 | AAJ76_600069452-t41_1-p1 | -

Genes: AAJ76_600069452-t41_1-p1, AAJ76_730007221-t41_1-p1